Vitamin B12 metabolism in Staphylococcus aureus M1034
Subsystem of AGORA2 Staphylococcus aureus M1034, a genome-scale metabolic model of Staphylococcus aureus M1034, version 2.01. It holds 11 reactions and 3 genes.

1. Cobinamide adenyltransferase, EC 2.5.1.17
   ATP + Cobinamide + H+ <-> Adenosyl cobinamide + triphosphate(5-)  (cytosol)

2. Adenosyl cobinamide kinase, EC 2.7.1.156
   Adenosyl cobinamide + ATP -> Adenosyl cobinamide phosphate + ADP + H+  (cytosol)

3. Adenosyl cobinamide phosphate guanyltransferase, EC 2.7.1.156
   Adenosyl cobinamide phosphate + GTP + H+ -> Adenosine-GDP-cobinamide + Diphosphate  (cytosol)

4. Adenosylcobalamin 5-phosphate synthase, EC 3.1.3.73
   Adenosine-GDP-cobinamide + N1-(alpha-D-ribosyl)-5,6-dimethylbenzimidazole -> Adenosylcobalamin + GMP + H+  (cytosol)

5. cob(I)alamin adenosyltransferase, EC 2.5.1.17
   ATP + Cob(I)alamin + H+ <-> Adenosylcobalamin + triphosphate(5-)  (cytosol)

6. Oxygen Independent coproporphyrinogen-III oxidase, EC 1.3.99.22
   2 S-Adenosyl-L-methionine + Coproporphyrinogen III -> 2 CO2 + 2 5-Deoxyadenosine + 2 L-methionine + Protoporphyrinogen IX  (cytosol)

7. alpha-ribazole 5-phosphate phosphatase, EC 3.1.3.-
   N1-(5-Phospho-alpha-D-ribosyl)-5,6-dimethylbenzimidazole + H2O -> phosphate + N1-(alpha-D-ribosyl)-5,6-dimethylbenzimidazole  (cytosol)

8. S adenosyl L methionine uroporphyrinogen III C methyltransferase
   S-Adenosyl-L-methionine + Uroporphyrinogen III <-> S-Adenosyl-L-homocysteine + H+ + Precorrin 1  (cytosol)
   Genes: WUS_RS07060

9. S adenosyl L methionine precorrin 1 C methyltransferase
   S-Adenosyl-L-methionine + Precorrin 1 <-> S-Adenosyl-L-homocysteine + dihydrosirohydrochlorin  (cytosol)
   Genes: WUS_RS07060

10. sirohydrochlorin dehydrogenase (NAD), EC 1.3.1.76, 2.1.1.107
   dihydrosirohydrochlorin + NAD+ -> H+ + NADH + sirohydrochlorin  (cytosol)
   Genes: 1169259.3.399_1.peg or 1169259.3.605_2.peg

11. sirohydrochlorin ferrochelatase, EC 2.1.1.107, 1.3.1.76, 4.99.1.4
   Fe2+ + sirohydrochlorin -> 3 H+ + Siroheme  (cytosol)

Genes: WUS_RS07060, 1169259.3.399_1.peg, 1169259.3.605_2.peg